SRR9275434.asm1 (Gibbons-Lab/2021_microbiome_course_data): Inorganic Ion Transport and Metabolism
Organism: an organism or community that the file does not name
53 reactions and 53 genes.
The model file names no subsystems; reactions are grouped by the subsystem or pathway that their identifiers have in BiGG, VMH, KEGG or MetaCyc, so a group may be only a fragment of its pathway.

reaction | equation | compartment | EC | gene rule | PMID
Calcium / sodium antiporter (1:1) | Calcium [cytosol] + Sodium [periplasm] <=> Calcium [periplasm] + Sodium [cytosol] | several | - | k141_77_25 | -
Chloride transport out via proton antiport (2:1) (periplasm) | 2 Chloride [cytosol] + H+ [periplasm] => 2 Chloride [periplasm] + H+ [cytosol] | several | - | k141_35_91 or k141_97_40 | -
Copper (Cu+2) ABC transporter (periplasm) | ATP [cytosol] + Copper [cytosol] + H2O [cytosol] => ADP [cytosol] + Copper [periplasm] + H+ [cytosol] + Phosphate [cytosol] | several | 3.6.3.4 | k141_42_147 or k141_62_112 | -
23dhbsz3  Fe III import | 2-3-dihydroxybenzoylserine trimer-Fe-III [extracellular space] + H+ [periplasm] => 2-3-dihydroxybenzoylserine trimer-Fe-III [periplasm] + H+ [cytosol] | several | - | k141_19_107 | -
23dhbsz3 Fe III transport via ABC system periplasm | ATP [cytosol] + 2-3-dihydroxybenzoylserine trimer-Fe-III [periplasm] + H2O [cytosol] => ADP [cytosol] + 2-3-dihydroxybenzoylserine trimer-Fe-III [cytosol] + H+ [cytosol] + Phosphate [cytosol] | several | - | k141_29_158 and k141_90_38 | -
Fe3dhbzs3 Fe III reduction and offloading | Flavin adenine dinucleotide reduced + 2 2-3-dihydroxybenzoylserine trimer-Fe-III => 2 2-3-dihydroxybenzoylserine trimer + Flavin adenine dinucleotide oxidized + 2 Fe2+ + 4 H+ | cytosol | - | - | -
23DHBS polymer hydrolase | 2-3-dihydroxybenzoylserine trimer + H2O => 2-3-dihydroxybenzoylserine dimer + 2,3-dihydroxybenzoylserine + H+ | cytosol | - | - | -
23DHBS polymer hydrolase | 2-3-dihydroxybenzoylserine dimer + H2O => 2 2,3-dihydroxybenzoylserine + H+ | cytosol | - | - | -
Iron (II) transport via ABC system (periplasm) | ATP [cytosol] + Fe2+ [periplasm] + H2O [cytosol] => ADP [cytosol] + Fe2+ [cytosol] + H+ [cytosol] + Phosphate [cytosol] | several | - | k141_129_75 or k141_3_51 | -
Iron (II) transport in via proton symport (periplasm) | Fe2+ [periplasm] + H+ [periplasm] => Fe2+ [cytosol] + H+ [cytosol] | several | - | k141_17_17 | -
Iron transport from ferric-dicitrate via ABC system (periplasm) | ATP [cytosol] + Fe(III)dicitrate [periplasm] + H2O [cytosol] => ADP [cytosol] + 2 Citrate [cytosol] + Iron (Fe3+) [cytosol] + H+ [cytosol] + Phosphate [cytosol] | several | - | k141_62_84 or (k141_29_158 and k141_38_3) or (k141_29_158 and k141_90_38) or (k141_62_85 and k141_90_38) | -
Iron (III) transport via ABC system (periplasm to cytoplasm) | ATP [cytosol] + Iron (Fe3+) [periplasm] + H2O [cytosol] => ADP [cytosol] + Iron (Fe3+) [cytosol] + H+ [cytosol] + Phosphate [cytosol] | several | 3.6.3.30 | k141_31_38 or k141_38_3 or (k141_12_44 and k141_38_3) | -
Fe-enterobactin transport via ABC system (periplasm) | ATP [cytosol] + Fe-enterobactin [periplasm] + H2O [cytosol] => ADP [cytosol] + Fe-enterobactin [cytosol] + H+ [cytosol] + Phosphate [cytosol] | several | 3.6.3.34 | (k141_29_157 and k141_29_158) or (k141_29_158 and k141_90_38) | -
Fe-enterobactin reduction (Fe(III)-unloading) | Flavin adenine dinucleotide reduced + 2 Fe-enterobactin => 2 Enterochelin + Flavin adenine dinucleotide oxidized + 2 Fe2+ + 2 H+ | cytosol | - | - | -
Enterochelin transport (secretion periplasm) | Enterochelin [periplasm] + H+ [periplasm] => Enterochelin [extracellular space] + H+ [cytosol] | several | - | - | -
Mercury (Hg+2) ABC transporter (periplasm) | ATP [cytosol] + H2O [cytosol] + Mercury charged 2 [cytosol] => ADP [cytosol] + H+ [cytosol] + Mercury charged 2 [periplasm] + Phosphate [cytosol] | several | - | k141_62_112 | -
Magnesium (+2) transport in via diffusion | Magnesium [periplasm] => Magnesium [cytosol] | several | - | k141_29_42 or k141_35_131 | -
Magnesium (Mg+2) ABC transporter (ubtake, periplasm) | ATP [cytosol] + H2O [cytosol] + Magnesium [periplasm] => ADP [cytosol] + H+ [cytosol] + Magnesium [cytosol] + Phosphate [cytosol] | several | 3.6.3.2 | k141_31_127 or k141_62_142 or (k141_29_42 and k141_61_38) | -
Manganese Mn2 transport via ABC system periplasm | ATP [cytosol] + H2O [cytosol] + Manganese [periplasm] => ADP [cytosol] + H+ [cytosol] + Manganese [cytosol] + Phosphate [cytosol] | several | 3.6.3.35 | k141_114_55 or k141_15_459 or k141_3_51 or k141_78_79 | -
Molybdate transport via ABC system (periplasm) | ATP [cytosol] + H2O [cytosol] + Molybdate [periplasm] => ADP [cytosol] + H+ [cytosol] + Molybdate [cytosol] + Phosphate [cytosol] | several | 3.6.3.29 | k141_12_44 or k141_58_9 or k141_73_54 or k141_76_31 or (k141_58_9 and k141_76_31) | -
Sodium proton antiporter (H:NA is 2) (periplasm) | 2 H+ [periplasm] + Sodium [cytosol] => 2 H+ [cytosol] + Sodium [periplasm] | several | - | k141_17_24 | -
Sodium transport out via proton antiport (cytoplasm to periplasm) | H+ [periplasm] + Sodium [cytosol] => H+ [cytosol] + Sodium [periplasm] | several | - | k141_15_64 or k141_23_24 or k141_33_134 or k141_35_32 | -
Ammonia reversible transport (periplasm) | Ammonium [periplasm] <=> Ammonium [cytosol] | several | - | k141_19_57 (can also be spontaneous) | -
Nitrite transport in via proton symport, reversible (periplasm) | H+ [periplasm] + Nitrite [periplasm] => H+ [cytosol] + Nitrite [cytosol] | several | - | k141_29_109 | -
O2 transport via diffusion (periplasm) | O2 [periplasm] <=> O2 [cytosol] | several | - | none (spontaneous) | -
Phosphate reversible transport via symport (periplasm) | H+ [periplasm] + Phosphate [periplasm] => H+ [cytosol] + Phosphate [cytosol] | several | - | k141_35_78 | -
Phosphate export via facillated diffusion (periplasm) | Phosphate [cytosol] => Phosphate [periplasm] | several | - | k141_62_129 | -
Phosphate transport via ABC system (uptake, periplasm) | ATP [cytosol] + H2O [cytosol] + Phosphate [periplasm] => ADP [cytosol] + H+ [cytosol] + 2 Phosphate [cytosol] | several | 3.6.3.27 | k141_76_30 and k141_76_31 and k141_76_32 | -
Salmochelin S4 Fe III transport via ABC system periplasm | ATP [cytosol] + H2O [cytosol] + Salmochelin-S4-Fe-III [periplasm] => ADP [cytosol] + H+ [cytosol] + Phosphate [cytosol] + Salmochelin-S4-Fe-III [cytosol] | several | - | (k141_29_157 and k141_29_158) or (k141_29_158 and k141_90_38) | -
Salmochelin S4 Fe III reduction Fe III unloading | Flavin adenine dinucleotide reduced + 2 Salmochelin-S4-Fe-III => Flavin adenine dinucleotide oxidized + 2 Fe2+ + 4 H+ + 2 Salmochelin-S4 | cytosol | - | - | -
Salmochelin S4 transport secretion periplasm | H+ [periplasm] + Salmochelin-S4 [periplasm] => H+ [cytosol] + Salmochelin-S4 [extracellular space] | several | - | - | -
Selenite transport via diffusion, cytosol | Selenite [extracellular space] <=> Selenite [cytosol] | several | - | - | -
Selenatenate transport via ABC system (periplasm) | ATP [cytosol] + H2O [cytosol] + Selenate [periplasm] => ADP [cytosol] + H+ [cytosol] + Phosphate [cytosol] + Selenate [cytosol] | several | - | k141_12_44 or k141_38_3 or k141_73_54 | -
SELt | Selenate [extracellular space] <=> Selenate [cytosol] | several | - | - | -
Selenate transport via proton symport (periplasm) | 2 H+ [periplasm] + Selenate [periplasm] => 2 H+ [cytosol] + Selenate [cytosol] | several | - | k141_12_44 | -
Selenite ABC transporter (periplasm) | ATP [cytosol] + H2O [cytosol] + Selenite [periplasm] => ADP [cytosol] + H+ [cytosol] + Phosphate [cytosol] + Selenite [cytosol] | several | - | k141_12_44 | -
Selenite transport via proton symport (periplasm) | H+ [periplasm] + Selenite [periplasm] => H+ [cytosol] + Selenite [cytosol] | several | - | k141_12_44 | -
Sulfate transport in via proton symport (periplasm to cytoplasm) | H+ [periplasm] + Sulfate [periplasm] => H+ [cytosol] + Sulfate [cytosol] | several | - | k141_11_45 | -
Sulfate transport via ABC system (periplasm) | ATP [cytosol] + H2O [cytosol] + Sulfate [periplasm] => ADP [cytosol] + H+ [cytosol] + Phosphate [cytosol] + Sulfate [cytosol] | several | 3.6.3.25 | k141_12_44 or k141_58_9 or k141_73_54 or k141_76_31 or k141_77_79 or (k141_58_9 and k141_76_31) | -
Thiosulfate transport via ABC system (periplasm) | ATP [cytosol] + H2O [cytosol] + Thiosulfate [periplasm] => ADP [cytosol] + H+ [cytosol] + Phosphate [cytosol] + Thiosulfate [cytosol] | several | 3.6.3.25 | k141_12_44 or k141_73_54 | -
Cadmium (Cd+2) ABC transporter (periplasm) | ATP [cytosol] + Cadmium [cytosol] + H2O [cytosol] => ADP [cytosol] + Cadmium [periplasm] + H+ [cytosol] + Phosphate [cytosol] | several | 3.6.3.3, 3.6.3.46 | k141_62_112 | -
Cadmium (+2) transport in via permease (no H+) | Cadmium [periplasm] => Cadmium [cytosol] | several | - | - | -
Cobalt (Co+2) ABC transporter (periplasm) | ATP [cytosol] + Co2+ [cytosol] + H2O [cytosol] => ADP [cytosol] + Co2+ [periplasm] + H+ [cytosol] + Phosphate [cytosol] | several | - | k141_38_3 or k141_62_112 | -
Cobalt transport in via permease (no H+) | Co2+ [periplasm] => Co2+ [cytosol] | several | - | k141_35_131 | -
Cobalt II transport via ABC system periplasm I | ATP [cytosol] + Co2+ [periplasm] + H2O [cytosol] => ADP [cytosol] + Co2+ [cytosol] + H+ [cytosol] + Phosphate [cytosol] | several | - | k141_15_73 or k141_38_3 | -
Potassium ABC transporter (periplasm) | ATP [cytosol] + H2O [cytosol] + Potassium [periplasm] => ADP [cytosol] + H+ [cytosol] + Potassium [cytosol] + Phosphate [cytosol] | several | 3.6.3.10, 3.6.3.12 | (k141_40_1 and k141_40_2) or (k141_40_1 and k141_40_2 and k141_40_3) or (k141_40_1 and k141_40_2 and k141_40_3 and k141_40_5) | -
Potassium transport out via proton antiport (periplasm) | H+ [periplasm] + Potassium [cytosol] => H+ [cytosol] + Potassium [periplasm] | several | - | k141_17_161 or k141_29_63 or k141_35_32 | -
Potassium transport in via proton symport (periplasm) | H+ [periplasm] + Potassium [periplasm] => H+ [cytosol] + Potassium [cytosol] | several | - | k141_29_101 or k141_35_109 or k141_61_40 | -
Nickle (Ni+2) ABC transporter (periplasm) | ATP [cytosol] + H2O [cytosol] + Nickel [cytosol] => ADP [cytosol] + H+ [cytosol] + Nickel [periplasm] + Phosphate [cytosol] | several | 3.6.3.24 | k141_62_112 | -
Nickel (+2) transport in via permease (no H+) | Nickel [periplasm] => Nickel [cytosol] | several | - | k141_35_131 | -
Nickel transport via ABC system (uptake, periplasm) | ATP [cytosol] + H2O [cytosol] + Nickel [periplasm] => ADP [cytosol] + H+ [cytosol] + Nickel [cytosol] + Phosphate [cytosol] | several | 3.6.3.24 | k141_15_299 or k141_31_127 or k141_38_3 or k141_90_104 | -
Zinc (Zn+2) ABC transporter, efflux (periplasm) | ATP [cytosol] + H2O [cytosol] + Zinc [cytosol] => ADP [cytosol] + H+ [cytosol] + Phosphate [cytosol] + Zinc [periplasm] | several | 3.6.3.5 | k141_62_112 | -
Zinc (Zn+2) transport via ABC system (periplasm) | ATP [cytosol] + H2O [cytosol] + Zinc [periplasm] => ADP [cytosol] + H+ [cytosol] + Phosphate [cytosol] + Zinc [cytosol] | several | 3.6.3.5 | k141_114_55 or k141_15_459 or (k141_15_459 and k141_3_51) | -

Genes: k141_77_25, k141_62_112, k141_35_91, k141_97_40, k141_38_3, k141_35_131, k141_42_147, k141_15_73, k141_29_158, k141_90_38, k141_19_107, k141_129_75, k141_3_51, k141_17_17, k141_62_84, k141_62_85, k141_31_38, k141_12_44, k141_29_157, k141_40_1, k141_40_2, k141_40_3, k141_40_5, k141_29_101, k141_35_109, k141_61_40, k141_17_161, k141_29_63, k141_35_32, k141_29_42, k141_31_127, k141_62_142, k141_61_38, k141_114_55, k141_15_459, k141_78_79, k141_58_9, k141_73_54, k141_76_31, k141_17_24, k141_15_64, k141_23_24, k141_33_134, k141_19_57, k141_15_299, k141_90_104, k141_29_109, k141_35_78, k141_62_129, k141_76_30, k141_76_32, k141_11_45, k141_77_79